# Cardiolipin Biosynthesis CL(16:0/16:0/16:0/24:1(11Z)) (PW012412)

Organism: Saccharomyces cerevisiae S288C
Source: YMDB

## Proteins
Probable 1-acyl-sn-glycerol-3-phosphate acyltransferase (SLC1, YDL052C, P33333); Glycerol-3-phosphate O-acyltransferase 1 (GPT1, YBL011W, P32784); Glycerol-3-phosphate O-acyltransferase 2 (GPT2, YKR067W, P36148); Lysophospholipid acyltransferase (ALE1, YOR175C, Q08548); CDP-diacylglycerol--glycerol-3-phosphate 3-phosphatidyltransferase (PGS1, YCL004W, P25578); Phosphatidate cytidylyltransferase (CDS1, YBR029C, P38221); Cardiolipin synthase (CRD1, YDL142C, Q07560); Lipase 5 (TGL5, YOR081C, Q12043); Lipase 4 (TGL4, YKR089C, P36165); Phosphatidylglycerophosphatase GEP4, mitochondrial (GEP4, YHR100C, P38812); Taz1p (N1NWI7); Cld1p (N1P9W4); Mitochondrial distribution and morphology protein 35 (MDM35, YKL053C-A, O60200); Mitochondrial distribution and morphology protein 10 (MDM10, YAL010C, P18409); Maintenance of mitochondrial morphology protein 1 (MMM1, YLL006W, P41800); Mitochondrial distribution and morphology protein 34 (MDM34, YGL219C, P53083); Phosphatidate cytidylyltransferase, mitochondrial (TAM41, YGR046W, P53230); Protein UPS1, mitochondrial (UPS1, YLR193C, Q05776); Lysophosphatidic acid:oleoyl-CoA acyltransferase 1 (LOA1, YPR139C, Q06508); Mitochondrial distribution and morphology protein 12 (MDM12, YOL009C, Q92328)

## Metabolites
Coenzyme A; Glycerol 3-phosphate; Pyrophosphate; LPA(16:0/0:0); Cytidine triphosphate; Palmityl-CoA; Dihydroxyacetone phosphate; Cytidine monophosphate; NADPH; NADP; hexadec-2-enoyl-CoA; palmitoyl-CoA; hydron; water; phosphate; PA(16:0/16:0); PA(16:0/16:1(9Z)); CL(16:0/16:0/16:0/24:1(11Z)); 1-MLCL(0:0/16:0/16:0/16:0); 2-MLCL(16:0/16:0/16:0/0:0); CDP-DG(16:0/16:0); CDP-DG(16:0/24:1(11Z)); PGP(16:0/16:0); PG(16:0/16:0); Glycerone phosphate

## Reactions of these enzymes among the pathway's metabolites
1. PA(16:0/16:0) + hydron + Cytidine triphosphate => Pyrophosphate + CDP-DG(16:0/16:0); enzyme: Phosphatidate cytidylyltransferase (CDS1), Phosphatidate cytidylyltransferase, mitochondrial (TAM41)
2. CDP-DG(16:0/16:0) + Glycerol 3-phosphate => PGP(16:0/16:0) + hydron + Cytidine monophosphate; enzyme: CDP-diacylglycerol--glycerol-3-phosphate 3-phosphatidyltransferase (PGS1)
3. PGP(16:0/16:0) + water => phosphate + PG(16:0/16:0); enzyme: Phosphatidylglycerophosphatase GEP4, mitochondrial (GEP4)
4. PG(16:0/16:0) + CDP-DG(16:0/24:1(11Z)) => Cytidine monophosphate + Hydrogen Ion + CL(16:0/16:0/16:0/24:1(11Z)); enzyme: Cardiolipin synthase (CRD1)
5. CL(16:0/16:0/16:0/24:1(11Z)) => 1-MLCL(0:0/16:0/16:0/16:0); enzyme: Cld1p (N1P9W4)
6. 2-MLCL(16:0/16:0/16:0/0:0) => CL(16:0/16:0/16:0/24:1(11Z)); enzyme: Taz1p (N1NWI7)